AGORA2 Klebsiella pneumoniae UHKPC29: Vitamin A metabolism
Organism: Klebsiella pneumoniae UHKPC29
6 reactions and 20 genes.
Reactions are grouped by the subsystem they have in other AGORA2 strains.

1. Retinol Dehydrogenase (All-Trans) (RDH1), EC 1.1.1.1, 1.1.1.105
   NAD+ + All-trans-Retinol ⇌ H+ + NADH + All-trans-Retinal  (cytoplasm)
   Genes: WP_002901714.1 or WP_002886990.1 or HK47_RS22005 or WP_004151585.1 or WP_002901258.1 or HK47_RS14345 or HK47_RS04015 or WP_004151427.1 or HK47_RS0126725 or WP_004151164.1 or HK47_RS23525 or WP_002904422.1 or HK47_RS04500 or HK47_RS10350

2. Retinal Dehydrogenase (RADH), EC 1.2.1.36
   H2O + NAD+ + All-trans-Retinal → 2 H+ + NADH + all-trans-retinoate  (cytoplasm)
   Genes: WP_004151587.1 or HK47_RS15070

3. Retinol Isomerase (11-Cis) (RETI1), EC 5.2.1.7
   All-trans-Retinol ⇌ 11-cis-retinol  (cytoplasm)
   Genes: WP_002922909.1

4. Long-Chain-Alcohol O-Fatty-Acyltransferase (HMR_6671), EC 2.3.1.75, 2.3.1.76, 2.3.1.135
   Palmitoyl-CoA (n-C16:0CoA) + 11-cis-retinol ⇌ 11-Cis-Retinyl-Palmitate + CoA  (cytoplasm)
   Genes: WP_002913722.1 or WP_002913196.1 or HK47_RS13835

5. Acyl-CoA:retinol O-acyltransferase (RTNLAT)
   Acyl coenzyme A + All-trans-Retinol ⇌ Retinyl Ester + CoA + H+  (cytoplasm)
   Genes: WP_002913722.1 or HK47_RS13835 or WP_002913196.1

6. retinal:NAD+ oxidoreductase (RTNLOR)
   9-cis-Retinal + H2O + NAD+ ⇌ 9-cis-retinoate + 2 H+ + NADH  (cytoplasm)
   Genes: WP_004151587.1 or HK47_RS15070

Genes: WP_002913722.1, WP_002913196.1, HK47_RS13835, WP_004151587.1, HK47_RS15070, WP_002901714.1, WP_002886990.1, HK47_RS22005, WP_004151585.1, WP_002901258.1, HK47_RS14345, HK47_RS04015, WP_004151427.1, HK47_RS0126725, WP_004151164.1, HK47_RS23525, WP_002904422.1, HK47_RS04500, HK47_RS10350, WP_002922909.1